AGORA2 Lachnoclostridium nov ERR1022392: genome-scale metabolic model of Lachnoclostridium nov ERR1022392 (version 2.01)
AGORA2 reconstructs the metabolism of human-associated microbes: drafts from KBase/ModelSEED refined with the DEMETER pipeline (Heinken et al. 2023, PMID 36658342).

The model has 1145 reactions, 1058 metabolites and 963 genes. Metabolites by compartment: cytoplasm 950, extracellular 108.
Reactions are grouped by the subsystem they have in other AGORA2 strains.

Subsystems (reactions, genes):
- Glycerophospholipid metabolism: 173, 25
- Transport, extracellular: 119, 170
- Exchange/demand reaction: 119, 129
- Fatty acid synthesis: 96, 12
- Cell wall biosynthesis: 62, 25
- Nucleotide interconversion: 46, 35
- Glycolysis/gluconeogenesis: 30, 49
- Vitamin B12 metabolism: 25, 15
- Valine, leucine, and isoleucine metabolism: 23, 18
- Pentose phosphate pathway: 22, 54
- Pyruvate metabolism: 20, 59
- Folate metabolism: 20, 15
- Starch and sucrose metabolism: 20, 15
- Arginine and proline metabolism: 19, 29
- Peptide metabolism: 18, 4
- NAD metabolism: 17, 12
- Terpenoid backbone biosynthesis: 14, 9
- Aminosugar metabolism: 13, 20
- Ubiquinone and other terpenoid-quinone biosynthesis: 13, 3
- Pyrimidine catabolism: 13, 8
- Methionine and cysteine metabolism: 12, 15
- Glycine, serine, alanine, and threonine metabolism: 12, 18
- Pyrimidine synthesis: 12, 24
- Purine catabolism: 11, 12
- Purine synthesis: 10, 9
- Vitamin B2 metabolism: 10, 10
- Histidine metabolism: 10, 11
- Phenylalanine metabolism: 10, 14
- Tryptophan metabolism: 9, 8
- Fatty acid oxidation: 9, 7
- Alanine and aspartate metabolism: 9, 16
- Fructose and mannose metabolism: 9, 23
- Pentose and glucuronate interconversions: 8, 13
- Urea cycle: 8, 10
- Citric acid cycle: 8, 5
- Vitamin B6 metabolism: 7, 4
- CoA synthesis: 7, 7
- Glutamate metabolism: 7, 14
- Thiamine metabolism: 7, 13
- Butanoate metabolism: 6, 6
- Respiration: 6, 20
- Galactose metabolism: 6, 23
- Propanoate metabolism: 5, 25
- Lysine metabolism: 5, 6
- Plant polysaccharide degradation: 5, 9
- Glyoxylate and dicarboxylate metabolism: 5, 7
- Heme synthesis: 4, 4
- Cholesterol metabolism: 4, 3
- Unassigned: 4, 7
- Biotin metabolism: 3, 6
- Glutathione metabolism: 3, 5
- Inositol phosphate metabolism: 3, 5
- Nucleotide salvage pathway: 3, 2
- Tyrosine metabolism: 3, 8
- Nucleotide sugar metabolism: 2, 2
- Lipopolysaccharide biosynthesis: 2, 5
- Biosynthesis of siderophore group nonribosomal peptides: 2, 2
- Naphthalene degradation: 2, 3
- ROS detoxification: 2, 4
- Carbon fixation pathways in prokaryotes: 1, 1
- Methane metabolism: 1, 3
- Phosphonate and phosphinate metabolism: 1, 1
- Ascorbate and aldarate metabolism: 1, 1
- Benzoate degradation: 1, 1
- tRNA Charging: 1, 1
- Tetrahydrobiopterin metabolism: 1, 1
- Squalene and cholesterol synthesis: 1, 2
- Aminophosphonate metabolism: 1, 1
- Oxidative phosphorylation: 1, 1
- Selenoamino acid metabolism: 1, 1
- Sulfur metabolism: 1, 2
- Reactions with no subsystem: 1, 0